A KEGG organism pathway
Organism: Sulfurimonas aquatica (Prokaryotes > Bacteria > Campylobacterota > Sulfurimonas)
Projected from a reference pathway through KEGG orthologs, so not all of it need apply to this organism.
Only part of this genome's gene assignments is listed here. (part 4 of 5)

Further reactions:
  (3R)-3-Hydroxybutanoyl-[acyl-carrier protein] <=> But-2-enoyl-[acyl-carrier protein]. (3R)-3-Hydroxybutanoyl-[acyl-carrier protein] <=> But-2-enoyl-[acyl-carrier protein] + H2O (R04428, EC 4.2.1.59). Catalysed by 3-hydroxyacyl-[acyl-carrier-protein] dehydratase: fabZ.
  Butyryl-[acp] + Malonyl-[acyl-carrier protein] <=> 3-Oxohexanoyl-[acp]. Butyryl-[acp] + Malonyl-[acyl-carrier protein] <=> 3-Oxohexanoyl-[acp] + CO2 + Acyl-carrier protein (R04952, EC 2.3.1.179). Catalysed by 3-oxoacyl-[acyl-carrier-protein] synthase II: GJV85_02940.
  3-Oxohexanoyl-[acp] <=> (3R)-3-Hydroxyhexanoyl-[acyl-carrier protein]. (3R)-3-Hydroxyhexanoyl-[acyl-carrier protein] + NADP+ <=> 3-Oxohexanoyl-[acp] + NADPH + H+ (R04953, EC 1.1.1.100). Catalysed by 3-oxoacyl-[acyl-carrier protein] reductase: fabG.
  (3R)-3-Hydroxyhexanoyl-[acyl-carrier protein] <=> trans-Hex-2-enoyl-[acp]. (3R)-3-Hydroxyhexanoyl-[acyl-carrier protein] <=> trans-Hex-2-enoyl-[acp] + H2O (R04954, EC 4.2.1.59). Catalysed by 3-hydroxyacyl-[acyl-carrier-protein] dehydratase: fabZ.
  Hexanoyl-[acp] + Malonyl-[acyl-carrier protein] <=> 3-Oxooctanoyl-[acp]. Hexanoyl-[acp] + Malonyl-[acyl-carrier protein] <=> 3-Oxooctanoyl-[acp] + CO2 + Acyl-carrier protein (R04957, EC 2.3.1.179). Catalysed by 3-oxoacyl-[acyl-carrier-protein] synthase II: GJV85_02940.
  3-Oxooctanoyl-[acp] <=> (3R)-3-Hydroxyoctanoyl-[acyl-carrier protein]. (3R)-3-Hydroxyoctanoyl-[acyl-carrier protein] + NADP+ <=> 3-Oxooctanoyl-[acp] + NADPH + H+ (R04536, EC 1.1.1.100). Catalysed by 3-oxoacyl-[acyl-carrier protein] reductase: fabG.
  (3R)-3-Hydroxyoctanoyl-[acyl-carrier protein] <=> trans-Oct-2-enoyl-[acp]. (3R)-3-Hydroxyoctanoyl-[acyl-carrier protein] <=> trans-Oct-2-enoyl-[acp] + H2O (R04537, EC 4.2.1.59). Catalysed by 3-hydroxyacyl-[acyl-carrier-protein] dehydratase: fabZ.
  Octanoyl-[acp] + Malonyl-[acyl-carrier protein] <=> 3-Oxodecanoyl-[acp]. Octanoyl-[acp] + Malonyl-[acyl-carrier protein] <=> 3-Oxodecanoyl-[acp] + CO2 + Acyl-carrier protein (R04960, EC 2.3.1.179). Catalysed by 3-oxoacyl-[acyl-carrier-protein] synthase II: GJV85_02940.
  3-Oxodecanoyl-[acp] <=> (3R)-3-Hydroxydecanoyl-[acyl-carrier protein]. (3R)-3-Hydroxydecanoyl-[acyl-carrier protein] + NADP+ <=> 3-Oxodecanoyl-[acp] + NADPH (R04534, EC 1.1.1.100). Catalysed by 3-oxoacyl-[acyl-carrier protein] reductase: fabG.
  (3R)-3-Hydroxydecanoyl-[acyl-carrier protein] <=> trans-Dec-2-enoyl-[acp]. (3R)-3-Hydroxydecanoyl-[acyl-carrier protein] <=> trans-Dec-2-enoyl-[acp] + H2O (R04535, EC 4.2.1.59). Catalysed by 3-hydroxyacyl-[acyl-carrier-protein] dehydratase: fabZ.
  Decanoyl-[acp] + Malonyl-[acyl-carrier protein] <=> 3-Oxododecanoyl-[acp]. Decanoyl-[acp] + Malonyl-[acyl-carrier protein] <=> 3-Oxododecanoyl-[acp] + CO2 + Acyl-carrier protein (R04963, EC 2.3.1.179). Catalysed by 3-oxoacyl-[acyl-carrier-protein] synthase II: GJV85_02940.
  3-Oxododecanoyl-[acp] <=> (3R)-3-Hydroxydodecanoyl-[acyl-carrier protein]. (3R)-3-Hydroxydodecanoyl-[acyl-carrier protein] + NADP+ <=> 3-Oxododecanoyl-[acp] + NADPH + H+ (R04964, EC 1.1.1.100). Catalysed by 3-oxoacyl-[acyl-carrier protein] reductase: fabG.
  (3R)-3-Hydroxydodecanoyl-[acyl-carrier protein] <=> trans-Dodec-2-enoyl-[acp]. (3R)-3-Hydroxydodecanoyl-[acyl-carrier protein] <=> trans-Dodec-2-enoyl-[acp] + H2O (R04965, EC 4.2.1.59). Catalysed by 3-hydroxyacyl-[acyl-carrier-protein] dehydratase: fabZ.
  Dodecanoyl-[acyl-carrier protein] + Malonyl-[acyl-carrier protein] <=> 3-Oxotetradecanoyl-[acp]. Dodecanoyl-[acyl-carrier protein] + Malonyl-[acyl-carrier protein] <=> 3-Oxotetradecanoyl-[acp] + CO2 + Acyl-carrier protein (R04726, EC 2.3.1.179). Catalysed by 3-oxoacyl-[acyl-carrier-protein] synthase II: GJV85_02940.
  3-Oxotetradecanoyl-[acp] <=> (3R)-3-Hydroxytetradecanoyl-[acyl-carrier protein]. (3R)-3-Hydroxytetradecanoyl-[acyl-carrier protein] + NADP+ <=> 3-Oxotetradecanoyl-[acp] + NADPH + H+ (R04566, EC 1.1.1.100). Catalysed by 3-oxoacyl-[acyl-carrier protein] reductase: fabG.
  (3R)-3-Hydroxytetradecanoyl-[acyl-carrier protein] <=> trans-Tetradec-2-enoyl-[acp]. (3R)-3-Hydroxytetradecanoyl-[acyl-carrier protein] <=> trans-Tetradec-2-enoyl-[acp] + H2O (R04568, EC 4.2.1.59). Catalysed by 3-hydroxyacyl-[acyl-carrier-protein] dehydratase: fabZ.
  Tetradecanoyl-[acp] + Malonyl-[acyl-carrier protein] <=> 3-Oxohexadecanoyl-[acp]. Tetradecanoyl-[acp] + Malonyl-[acyl-carrier protein] <=> 3-Oxohexadecanoyl-[acp] + CO2 + Acyl-carrier protein (R04968, EC 2.3.1.179). Catalysed by 3-oxoacyl-[acyl-carrier-protein] synthase II: GJV85_02940.
  3-Oxohexadecanoyl-[acp] <=> (3R)-3-Hydroxypalmitoyl-[acyl-carrier protein]. (3R)-3-Hydroxypalmitoyl-[acyl-carrier protein] + NADP+ <=> 3-Oxohexadecanoyl-[acp] + NADPH + H+ (R04543, EC 1.1.1.100). Catalysed by 3-oxoacyl-[acyl-carrier protein] reductase: fabG.
  (3R)-3-Hydroxypalmitoyl-[acyl-carrier protein] <=> trans-Hexadec-2-enoyl-[acp]. (3R)-3-Hydroxypalmitoyl-[acyl-carrier protein] <=> trans-Hexadec-2-enoyl-[acp] + H2O (R04544, EC 4.2.1.59). Catalysed by 3-hydroxyacyl-[acyl-carrier-protein] dehydratase: fabZ.
  2-Oxoglutarate <=> L-Glutamate. L-Glutamate + NADP+ + H2O <=> 2-Oxoglutarate + Ammonia + NADPH + H+ (R00248, EC 1.4.1.13, 1.4.1.4). Catalysed by glutamate dehydrogenase (NADP+): GJV85_04590; glutamate synthase (NADPH) large chain: gltB (GJV85_07035).
  D-Erythrose 4-phosphate + Glycerone phosphate <=> Sedoheptulose 1,7-bisphosphate. Sedoheptulose 1,7-bisphosphate <=> Glycerone phosphate + D-Erythrose 4-phosphate (R01829, EC 4.1.2.13). Catalysed by fructose-bisphosphate aldolase, class II: fbaA.
  5'-Methylthioadenosine <=> 5-Methylthio-D-ribose. 5'-Methylthioadenosine + H2O <=> Adenine + 5-Methylthio-D-ribose (R01401, EC 3.2.2.9). Catalysed by adenosylhomocysteine/aminodeoxyfutalosine nucleosidase: GJV85_09050.
  5'-Methylthioadenosine <=> S-Methyl-5-thio-D-ribose 1-phosphate. 5'-Methylthioadenosine + Orthophosphate <=> Adenine + S-Methyl-5-thio-D-ribose 1-phosphate (R01402, EC 2.4.2.28). Catalysed by purine-nucleoside/S-methyl-5'-thioadenosine phosphorylase / adenosine deaminase: pgeF.
  trans-Anhydromevalonate 5-phosphate <=> Isopentenyl phosphate. trans-Anhydromevalonate 5-phosphate <=> Isopentenyl phosphate + CO2 (R12895, EC 4.1.1.126). Catalysed by flavin prenyltransferase: GJV85_06765.
  D-Glycerate <=> 2-Phospho-D-glycerate. D-Glycerate + ATP <=> 2-Phospho-D-glycerate + ADP (R08572, EC 2.7.1.165). Catalysed by glycerate 2-kinase: GJV85_11325.
  2-Phosphoglycolate <=> Glycolate. 2-Phosphoglycolate + H2O <=> Glycolate + Orthophosphate (R01334, EC 3.1.3.18). Catalysed by phosphoglycolate phosphatase: GJV85_07585, GJV85_11885.
  Glycolate + Oxygen <=> Glyoxylate + Hydrogen peroxide (R00475, EC 1.1.3.15). Catalysed by glycolate dehydrogenase FAD-linked subunit: GJV85_01785; glycolate dehydrogenase iron-sulfur subunit: GJV85_04185.
  Uridine <=> alpha-D-Ribose 1-phosphate. Uridine + Orthophosphate <=> Uracil + alpha-D-Ribose 1-phosphate (R01876, EC 2.4.2.2). Catalysed by purine/pyrimidine-nucleoside phosphorylase: GJV85_13230.
  D-Ribulose 1-phosphate <=> Glycerone phosphate. D-Ribulose 1-phosphate <=> Glycerone phosphate + Glycolaldehyde (R12696, EC 4.1.2.17). Catalysed by L-fuculose-phosphate aldolase: GJV85_05345.
  Demethylmenaquinol <=> Menaquinol. Demethylmenaquinol + S-Adenosyl-L-methionine <=> Menaquinol + S-Adenosyl-L-homocysteine (R09736, EC 2.1.1.163). Catalysed by demethylmenaquinone methyltransferase / 2-methoxy-6-polyprenyl-1,4-benzoquinol methylase: ubiE (GJV85_03960).
  4-Hydroxybenzoate + all-trans-Polyprenyl diphosphate <=> 4-Hydroxy-3-polyprenylbenzoate. all-trans-Polyprenyl diphosphate + 4-Hydroxybenzoate <=> 4-Hydroxy-3-polyprenylbenzoate + Diphosphate (R05000, EC 2.5.1.39). Catalysed by 4-hydroxybenzoate polyprenyltransferase: GJV85_02360.
  4-Hydroxy-3-polyprenylbenzoate <=> 2-Polyprenylphenol. 2-Polyprenylphenol + CO2 <=> 4-Hydroxy-3-polyprenylbenzoate (R04985, EC 4.1.1.98). Catalysed by 4-hydroxy-3-polyprenylbenzoate decarboxylase: GJV85_08090; flavin prenyltransferase: GJV85_06765.
  2-Methoxy-6-all-trans-polyprenyl-1,4-benzoquinol <=> 5-Methoxy-2-methyl-3-(all-trans-polyprenyl)benzene-1,4-diol. S-Adenosyl-L-methionine + 2-Methoxy-6-all-trans-polyprenyl-1,4-benzoquinol <=> S-Adenosyl-L-homocysteine + 5-Methoxy-2-methyl-3-(all-trans-polyprenyl)benzene-1,4-diol (R09737, EC 2.1.1.201). Catalysed by demethylmenaquinone methyltransferase / 2-methoxy-6-polyprenyl-1,4-benzoquinol methylase: ubiE.
  UDP-glucose <=> UDP-glucuronate. UDP-glucose + H2O + 2 NAD+ <=> UDP-glucuronate + 2 NADH + 2 H+ (R00286, EC 1.1.1.22). Catalysed by UDPglucose 6-dehydrogenase: GJV85_09640.
  Coproporphyrin III <=> Fe-coproporphyrin III. Fe-coproporphyrin III + 2 H+ <=> Coproporphyrin III + Fe2+ (R11329, EC 4.99.1.9). Catalysed by protoporphyrin/coproporphyrin ferrochelatase: GJV85_07590, GJV85_08435.
  L-Leucine <=> 4-Methyl-2-oxopentanoate. L-Leucine + 2-Oxoglutarate <=> 4-Methyl-2-oxopentanoate + L-Glutamate (R01090, EC 2.6.1.42). Catalysed by branched-chain amino acid aminotransferase: GJV85_01840.
  Oxaloacetate <=> L-Aspartate. L-Aspartate + 2-Oxoglutarate <=> Oxaloacetate + L-Glutamate (R00355, EC 2.6.1.1). Catalysed by aspartate aminotransferase: GJV85_06855.
  Anthraniloyl-CoA <=> 2-Methylquinolin-4-ol. Anthraniloyl-CoA + 2 Malonyl-CoA <=> 2-Methylquinolin-4-ol + 3 CO2 + 3 CoA (R12049, EC 2.3.1.-). Catalysed by acyl carrier protein: acpP (GJV85_02935).
  Indoleglycerol phosphate <=> Indole. Indoleglycerol phosphate <=> Indole + D-Glyceraldehyde 3-phosphate (R02340, EC 4.2.1.20). Catalysed by tryptophan synthase alpha chain: trpA; tryptophan synthase beta chain: trpB.
  Acetate <=> Acetyl-CoA. ATP + Acetate + CoA <=> AMP + Diphosphate + Acetyl-CoA (R00235, EC 6.2.1.1). Catalysed by acetyl-CoA synthetase: acs (GJV85_04910).
  O-Phospho-4-hydroxy-L-threonine <=> 2-Amino-3-oxo-4-phosphonooxybutyrate. O-Phospho-4-hydroxy-L-threonine + NAD+ <=> 2-Amino-3-oxo-4-phosphonooxybutyrate + NADH + H+ (R05681, EC 1.1.1.262). Catalysed by 4-hydroxythreonine-4-phosphate dehydrogenase: pdxA (GJV85_07945).
  2-Amino-3-oxo-4-phosphonooxybutyrate <=> 3-Amino-2-oxopropyl phosphate. 2-Amino-3-oxo-4-phosphonooxybutyrate <=> 3-Amino-2-oxopropyl phosphate + CO2 (R07406, EC 1.1.1.262). Catalysed by 4-hydroxythreonine-4-phosphate dehydrogenase: pdxA.
  3-Amino-2-oxopropyl phosphate <=> Pyridoxine phosphate. 3-Amino-2-oxopropyl phosphate + 1-Deoxy-D-xylulose 5-phosphate <=> Pyridoxine phosphate + Orthophosphate + 2 H2O (R05838, EC 2.6.99.2). Catalysed by pyridoxine 5-phosphate synthase: GJV85_07940.
  5-N-Acetyl-7-N-(D-alanyl)-legionaminic acid <=> CMP-5-N-acetyl-7-N-(D-alanyl)-legionaminic acid. 5-N-Acetyl-7-N-(D-alanyl)-legionaminic acid + CTP <=> CMP-5-N-acetyl-7-N-(D-alanyl)-legionaminic acid + Diphosphate (R12562, EC 2.7.7.-). Catalysed by 5-N-acetyl-7-N-(D-alanyl)-legionaminic acid cytidylyltransferase: GJV85_00920.
  L-Threonine <=> 2-Oxobutanoate. L-Threonine <=> 2-Oxobutanoate + Ammonia (R00996, EC 4.3.1.19). Catalysed by threonine dehydratase: GJV85_06885.
  S-Adenosyl-L-homocysteine <=> S-Ribosyl-L-homocysteine. S-Adenosyl-L-homocysteine + H2O <=> S-Ribosyl-L-homocysteine + Adenine (R00194, EC 3.2.2.9). Catalysed by adenosylhomocysteine/aminodeoxyfutalosine nucleosidase: GJV85_09050.
  S-Ribosyl-L-homocysteine <=> L-Homocysteine. S-Ribosyl-L-homocysteine <=> (S)-4,5-Dihydroxypentane-2,3-dione + L-Homocysteine (R01291, EC 4.4.1.21). Catalysed by S-ribosylhomocysteine lyase: luxS (GJV85_11880).
  7,8-Dihydroneopterin 3'-triphosphate <=> 6-Pyruvoyltetrahydropterin. 7,8-Dihydroneopterin 3'-triphosphate <=> 6-Pyruvoyltetrahydropterin + Triphosphate (R04286, EC 4.2.3.12). Catalysed by 6-pyruvoyltetrahydropterin/6-carboxytetrahydropterin synthase: GJV85_11805.
  6-Amino-6-deoxyfutalosine <=> Futalosine. 6-Amino-6-deoxyfutalosine + H2O <=> Futalosine + Ammonia (R10695, EC 3.5.4.40). Catalysed by aminodeoxyfutalosine deaminase: GJV85_03980.
  Ammonia <=> L-Glutamine. ATP + L-Glutamate + Ammonia <=> ADP + Orthophosphate + L-Glutamine (R00253, EC 6.3.1.2). Catalysed by glutamine synthetase: glnA (GJV85_11625).
  4'-Dephosphorylated 1-PEtN-KDO-lipid A <=> H. pylori KDO-lipid A. 4'-Dephosphorylated 1-PEtN-KDO-lipid A + H2O <=> H. pylori KDO-lipid A + (R)-3-(Tetradecanoyloxy)hexadecanoic acid (R12204, EC 3.1.1.-). Catalysed by lipid A 3-O-deacylase: GJV85_12360.
  L-Serine <=> Pyruvate. L-Serine <=> Pyruvate + Ammonia (R00220, EC 4.3.1.19). Catalysed by threonine dehydratase: GJV85_06885.
  8-Amino-7-(carboxyamino)nonanoate <=> Dethiobiotin. 8-Amino-7-(carboxyamino)nonanoate + ATP <=> Dethiobiotin + ADP + Orthophosphate (R12934, EC 6.3.3.3). Catalysed by dethiobiotin synthetase: bioD.
  Decaprenol phosphate + UDP-N-acetyl-D-glucosamine <=> GlcNAc-pyrophosphoryldecaprenol. UDP-N-acetyl-D-glucosamine + Decaprenol phosphate <=> UMP + GlcNAc-pyrophosphoryldecaprenol (R12075, EC 2.7.8.35). Catalysed by UDP-GlcNAc:undecaprenyl-phosphate/decaprenyl-phosphate GlcNAc-1-phosphate transferase: GJV85_09775.
  Sulfate <=> Adenylyl sulfate. ATP + Sulfate <=> Diphosphate + Adenylyl sulfate (R00529, EC 2.7.7.4). Catalysed by sulfate adenylyltransferase: GJV85_04625.
  alpha-D-Galactose 1-phosphate + UDP-glucose <=> UDP-alpha-D-galactose + D-Glucose 1-phosphate. UDP-glucose + alpha-D-Galactose 1-phosphate <=> D-Glucose 1-phosphate + UDP-alpha-D-galactose (R00955, EC 2.7.7.12). Catalysed by UDPglucose--hexose-1-phosphate uridylyltransferase: GJV85_07410.
  1-Acyl-sn-glycerol 3-phosphate <=> Phosphatidate. Phosphatidate + CoA <=> 1-Acyl-sn-glycerol 3-phosphate + Acyl-CoA (R02241, EC 2.3.1.51). Catalysed by 1-acyl-sn-glycerol-3-phosphate acyltransferase: GJV85_10060.
  (S)-1-Pyrroline-5-carboxylate <=> L-Proline. L-Proline + NAD+ <=> (S)-1-Pyrroline-5-carboxylate + NADH + H+ (R01248, EC 1.5.1.2). Catalysed by pyrroline-5-carboxylate reductase: GJV85_08885.
  UDP-N-acetyl-D-galactosamine <=> UDP-N-acetyl-D-galactosaminuronic acid. UDP-N-acetyl-D-galactosamine + 2 NAD+ + H2O <=> UDP-N-acetyl-D-galactosaminuronic acid + 2 NADH + 2 H+ (R06894, EC 1.1.1.-). Catalysed by UDP-N-acetyl-D-glucosamine/UDP-N-acetyl-D-galactosamine dehydrogenase: GJV85_04700.
  Prephenate <=> Phenylpyruvate. Prephenate <=> Phenylpyruvate + H2O + CO2 (R01373, EC 4.2.1.51). Catalysed by chorismate mutase / prephenate dehydratase: pheA.
  Phenylpyruvate <=> L-Phenylalanine. L-Phenylalanine + 2-Oxoglutarate <=> Phenylpyruvate + L-Glutamate (R00694, EC 2.6.1.1, 2.6.1.9). Catalysed by aspartate aminotransferase: GJV85_06855; histidinol-phosphate aminotransferase: GJV85_10140.
  L-Arogenate <=> L-Phenylalanine. L-Arogenate <=> L-Phenylalanine + H2O + CO2 (R00691, EC 4.2.1.51). Catalysed by chorismate mutase / prephenate dehydratase: pheA.
  2,4-Diacetamido-2,4,6-trideoxy-D-mannopyranose <=> N,N'-Diacetyllegionaminate. 2,4-Diacetamido-2,4,6-trideoxy-D-mannopyranose + Phosphoenolpyruvate + H2O <=> N,N'-Diacetyllegionaminate + Orthophosphate (R10304, EC 2.5.1.101). Catalysed by N,N'-diacetyllegionaminate synthase: neuB (GJV85_00945).
  Hexadecanoic acid <=> Palmitoyl-CoA. ATP + Hexadecanoic acid + CoA <=> AMP + Palmitoyl-CoA + Diphosphate (R01280, EC 6.2.1.3). Catalysed by long-chain-fatty-acid---CoA ligase: GJV85_03595, GJV85_06945.
  Ubiquinone + NADH + H+ => Ubiquinol + NAD+. Ubiquinone + NADH + H+ + 4 H+ <=> Ubiquinol + NAD+ + 4 H+ (R11945, EC 7.1.1.2). Catalysed by NADH-quinone oxidoreductase subunit A: GJV85_02025, GJV85_04540; NADH-quinone oxidoreductase subunit B: GJV85_02030, GJV85_04535; NADH-quinone oxidoreductase subunit C: GJV85_02035; NADH-quinone oxidoreductase subunit D: nuoD (GJV85_02040); NADH-quinone oxidoreductase subunit E: GJV85_02045, GJV85_04525; NADH-quinone oxidoreductase subunit F: nuoF (GJV85_04520); NADH-quinone oxidoreductase subunit G: GJV85_02055, GJV85_04515; NADH-quinone oxidoreductase subunit H: nuoH (GJV85_02060), GJV85_04510; NADH-quinone oxidoreductase subunit I: nuoI (GJV85_02065), GJV85_04505; NADH-quinone oxidoreductase subunit J: GJV85_02070; NADH-quinone oxidoreductase subunit K: nuoK (GJV85_02075), nuoK (GJV85_04495); NADH-quinone oxidoreductase subunit L: nuoL (GJV85_02080), nuoL (GJV85_04490), GJV85_10690; NADH-quinone oxidoreductase subunit M: GJV85_02085, GJV85_04485; NADH-quinone oxidoreductase subunit N: nuoN (GJV85_02090), nuoN (GJV85_04480); NAD(P)H-quinone oxidoreductase subunit 6: GJV85_04500; NADH-quinone oxidoreductase subunit C/D: GJV85_04530.
  D-Ribose 5-phosphate <=> 5-Phospho-alpha-D-ribose 1-diphosphate. ATP + D-Ribose 5-phosphate <=> AMP + 5-Phospho-alpha-D-ribose 1-diphosphate (R01049, EC 2.7.6.1). Catalysed by ribose-phosphate pyrophosphokinase: prs (GJV85_09945).
  Thiosulfate <=> Sulfate. Thiosulfate + 5 H2O + 8 Ferricytochrome c <=> 2 Sulfate + 8 Ferrocytochrome c + 10 H+ (R10151). Catalysed by L-cysteine S-thiosulfotransferase: soxA (GJV85_07705); S-sulfosulfanyl-L-cysteine sulfohydrolase: soxB (GJV85_07700); sulfane dehydrogenase subunit SoxC: soxC (GJV85_12775); sulfur-oxidizing protein SoxZ: soxZ (GJV85_02730), soxZ (GJV85_07710), soxZ (GJV85_12790); S-disulfanyl-L-cysteine oxidoreductase SoxD: GJV85_12780.
  Malonyl-[acyl-carrier protein] + Hexadecanoyl-[acp] <=> 3-Oxostearoyl-[acp]. Hexadecanoyl-[acp] + Malonyl-[acyl-carrier protein] <=> 3-Oxostearoyl-[acp] + Acyl-carrier protein + CO2 (R07762, EC 2.3.1.179). Catalysed by 3-oxoacyl-[acyl-carrier-protein] synthase II: GJV85_02940.
  3-Oxostearoyl-[acp] <=> (3R)-3-Hydroxyoctadecanoyl-[acyl-carrier protein]. 3-Oxostearoyl-[acp] + NADPH + H+ <=> (3R)-3-Hydroxyoctadecanoyl-[acyl-carrier protein] + NADP+ (R07763, EC 1.1.1.100). Catalysed by 3-oxoacyl-[acyl-carrier protein] reductase: fabG.
  (3R)-3-Hydroxyoctadecanoyl-[acyl-carrier protein] <=> (2E)-Octadecenoyl-[acp]. (3R)-3-Hydroxyoctadecanoyl-[acyl-carrier protein] <=> (2E)-Octadecenoyl-[acp] + H2O (R07764, EC 2.3.1.-, 4.2.1.-). Catalysed by 3-hydroxyacyl-[acyl-carrier-protein] dehydratase: fabZ.
  CoA <=> Acyl-carrier protein. CoA + Apo-[acyl-carrier protein] <=> Adenosine 3',5'-bisphosphate + Acyl-carrier protein (R01625, EC 2.7.8.7). Catalysed by holo-[acyl-carrier protein] synthase: GJV85_08325.
  Propanoyl-CoA <=> Propanoyl phosphate. Propanoyl-CoA + Orthophosphate <=> Propanoyl phosphate + CoA (R00921, EC 2.3.1.8). Catalysed by phosphate acetyltransferase: GJV85_03360.
  L-Glutamate <=> L-Glutamine. L-Glutamine + H2O <=> L-Glutamate + Ammonia (R00256, EC 3.5.1.2, 6.3.5.5). Catalysed by glutaminase: GJV85_12695; carbamoyl-phosphate synthase large subunit: carB; carbamoyl-phosphate synthase small subunit: carA; phosphoribosylformylglycinamidine synthase subunit PurQ / glutaminase: purQ.
  2-Oxoglutaramate <=> 2-Oxoglutarate. 2-Oxoglutaramate + H2O <=> 2-Oxoglutarate + Ammonia (R00269, EC 3.5.1.3). Catalysed by omega-amidase: GJV85_00115.
  2-Oxoglutarate <=> L-Glutamate. 2 L-Glutamate + NADP+ <=> L-Glutamine + 2-Oxoglutarate + NADPH + H+ (R00114, EC 1.4.1.13). Catalysed by glutamate synthase (NADPH) large chain: gltB.
  L-Glutamate <=> (S)-1-Pyrroline-5-carboxylate. (S)-1-Pyrroline-5-carboxylate + NAD+ + 2 H2O <=> L-Glutamate + NADH + H+ (R00707, EC 1.2.1.88). Catalysed by RHH-type transcriptional regulator, proline utilization regulon repressor / proline dehydrogenase / delta 1-pyrroline-5-carboxylate dehydrogenase: GJV85_11485.
  (4R)-4-Hydroxy-2-oxoglutarate <=> L-erythro-4-Hydroxyglutamate. L-erythro-4-Hydroxyglutamate + 2-Oxoglutarate <=> (4R)-4-Hydroxy-2-oxoglutarate + L-Glutamate (R05052, EC 2.6.1.1). Catalysed by aspartate aminotransferase: GJV85_06855.
  L-erythro-4-Hydroxyglutamate <=> L-1-Pyrroline-3-hydroxy-5-carboxylate. L-1-Pyrroline-3-hydroxy-5-carboxylate + NAD+ + 2 H2O <=> L-erythro-4-Hydroxyglutamate + NADH + H+ (R04444, EC 1.2.1.88). Catalysed by RHH-type transcriptional regulator, proline utilization regulon repressor / proline dehydrogenase / delta 1-pyrroline-5-carboxylate dehydrogenase: GJV85_11485.
  L-erythro-4-Hydroxyglutamate <=> L-1-Pyrroline-3-hydroxy-5-carboxylate. L-1-Pyrroline-3-hydroxy-5-carboxylate + NADP+ + 2 H2O <=> L-erythro-4-Hydroxyglutamate + NADPH + H+ (R04445, EC 1.2.1.88). Catalysed by RHH-type transcriptional regulator, proline utilization regulon repressor / proline dehydrogenase / delta 1-pyrroline-5-carboxylate dehydrogenase: GJV85_11485.
  L-erythro-4-Hydroxyglutamate <=> L-4-Hydroxyglutamate semialdehyde. L-erythro-4-Hydroxyglutamate + NADH + H+ <=> L-4-Hydroxyglutamate semialdehyde + NAD+ + H2O (R05051, EC 1.2.1.88). Catalysed by RHH-type transcriptional regulator, proline utilization regulon repressor / proline dehydrogenase / delta 1-pyrroline-5-carboxylate dehydrogenase: GJV85_11485.
  Glyoxylate <=> Glycolate. Glycolate + Acceptor <=> Glyoxylate + Reduced acceptor (R00476, EC 1.1.99.14). Catalysed by glycolate dehydrogenase FAD-linked subunit: GJV85_01785; glycolate dehydrogenase iron-sulfur subunit: GJV85_04185.
  alpha-Aminopropiononitrile <=> Alanine. alpha-Aminopropiononitrile + 2 H2O <=> Alanine + Ammonia (R03542, EC 3.5.5.1). Catalysed by nitrilase: GJV85_04990.
  gamma-Amino-gamma-cyanobutanoate <=> Glutamate. gamma-Amino-gamma-cyanobutanoate + 2 H2O <=> Glutamate + Ammonia (R01887, EC 3.5.5.1). Catalysed by nitrilase: GJV85_04990.
  Acetate <=> Acetyl adenylate. ATP + Acetate <=> Diphosphate + Acetyl adenylate (R00316, EC 6.2.1.1). Catalysed by acetyl-CoA synthetase: acs.
  Acetyl adenylate <=> Acetyl-CoA. Acetyl adenylate + CoA <=> AMP + Acetyl-CoA (R00236, EC 6.2.1.1). Catalysed by acetyl-CoA synthetase: acs.
  Pyruvate <=> L-Cysteine. L-Cysteine + H2O <=> Hydrogen sulfide + Pyruvate + Ammonia (R00782, EC 4.4.1.13). Catalysed by cysteine-S-conjugate beta-lyase: GJV85_10095.
  L-Cystine <=> Thiocysteine. L-Cystine + H2O <=> Pyruvate + Ammonia + Thiocysteine (R02408, EC 4.4.1.13). Catalysed by cysteine-S-conjugate beta-lyase: GJV85_10095.
  L-Cysteate <=> 3-Sulfopyruvate. L-Cysteate + 2-Oxoglutarate <=> 3-Sulfopyruvate + L-Glutamate (R02433, EC 2.6.1.1). Catalysed by aspartate aminotransferase: GJV85_06855.
  D-Alanine <=> D-Alanyl-D-alanine. ATP + 2 D-Alanine <=> ADP + Orthophosphate + D-Alanyl-D-alanine (R01150, EC 6.3.2.4). Catalysed by D-alanine-D-alanine ligase: GJV85_02625, GJV85_05775.
  Pyruvate <=> Mercaptopyruvate. Mercaptopyruvate + Thioredoxin <=> Hydrogen sulfide + Pyruvate + Thioredoxin disulfide (R03105, EC 2.8.1.2). Catalysed by thiosulfate/3-mercaptopyruvate sulfurtransferase: GJV85_02110.
  3-Sulfinylpyruvate <=> 3-Sulfino-L-alanine. 3-Sulfino-L-alanine + 2-Oxoglutarate <=> 3-Sulfinylpyruvate + L-Glutamate (R02619, EC 2.6.1.1). Catalysed by aspartate aminotransferase: GJV85_06855.
  L-Cysteine + [Enzyme]-cysteine <=> [Enzyme]-S-sulfanylcysteine. [Enzyme]-cysteine + L-Cysteine <=> [Enzyme]-S-sulfanylcysteine + L-Alanine (R07460, EC 2.8.1.7). Catalysed by cysteine desulfurase: nifS (GJV85_12725).
  Mercaptopyruvate <=> L-Cysteine. L-Cysteine + 2-Oxoglutarate <=> Mercaptopyruvate + Glutamate (R00896, EC 2.6.1.1). Catalysed by aspartate aminotransferase: GJV85_06855.
  Phosphoenolpyruvate <=> Pyruvate. Nucleoside triphosphate + Pyruvate <=> NDP + Phosphoenolpyruvate (R02320, EC 2.7.1.40). Catalysed by pyruvate kinase: pyk.
  Oxaloacetate <=> L-Aspartate. L-Aspartate + H2O + Oxygen <=> Oxaloacetate + Ammonia + Hydrogen peroxide (R00357, EC 1.4.3.16). Catalysed by L-aspartate oxidase: GJV85_02540.
  Oxaloacetate <=> Pyruvate. Oxaloacetate + 2 Sodium cation <=> Pyruvate + CO2 + 2 Sodium cation (R12212, EC 7.2.4.2). Catalysed by oxaloacetate decarboxylase (Na+ extruding) subunit gamma: GJV85_05465; carboxybiotin decarboxylase: GJV85_05475.
  D-Glutamate <=> D-Glutamine. D-Glutamine + H2O <=> D-Glutamate + Ammonia (R01579, EC 3.5.1.2). Catalysed by glutaminase: GJV85_12695; phosphoribosylformylglycinamidine synthase subunit PurQ / glutaminase: purQ.
  (9Z,12Z,15Z)-Octadecatrienoic acid <=> Phosphatidylcholine. Phosphatidylcholine + H2O <=> 1-Acyl-sn-glycero-3-phosphocholine + (9Z,12Z,15Z)-Octadecatrienoic acid (R07859, EC 3.1.1.4). Catalysed by phospholipase A1/A2: GJV85_00125, GJV85_05365.
  (9Z,12Z,15Z)-Octadecatrienoic acid <=> Phosphatidylcholine. Phosphatidylcholine + H2O <=> 2-Acyl-sn-glycero-3-phosphocholine + (9Z,12Z,15Z)-Octadecatrienoic acid (R07860, EC 3.1.1.32). Catalysed by phospholipase A1/A2: GJV85_00125, GJV85_05365.
  Itaconate <=> Itaconyl-CoA. ATP + Itaconate + CoA <=> ADP + Orthophosphate + Itaconyl-CoA (R02404, EC 6.2.1.5). Catalysed by succinyl-CoA synthetase alpha subunit: sucD; succinyl-CoA synthetase beta subunit: sucC.
  D-Fructose 6-phosphate <=> D-Fructose 1,6-bisphosphate. Diphosphate + D-Fructose 6-phosphate <=> Orthophosphate + D-Fructose 1,6-bisphosphate (R00764, EC 2.7.1.90). Catalysed by ATP-dependent phosphofructokinase / diphosphate-dependent phosphofructokinase: GJV85_03680.
  GTP <=> Guanosine 3'-diphosphate 5'-triphosphate. ATP + GTP <=> AMP + Guanosine 3'-diphosphate 5'-triphosphate (R00429, EC 2.7.6.5). Catalysed by GTP diphosphokinase / guanosine-3',5'-bis(diphosphate) 3'-diphosphatase: GJV85_09350.
  Guanosine 3'-diphosphate 5'-triphosphate <=> Guanosine 3',5'-bis(diphosphate). Guanosine 3'-diphosphate 5'-triphosphate + H2O <=> Guanosine 3',5'-bis(diphosphate) + Orthophosphate (R03409, EC 3.6.1.11, 3.6.1.40). Catalysed by exopolyphosphatase / guanosine-5'-triphosphate,3'-diphosphate pyrophosphatase: GJV85_03860.
  Guanosine 3',5'-bis(diphosphate) <=> GDP. Guanosine 3',5'-bis(diphosphate) + H2O <=> GDP + Diphosphate (R00336, EC 3.1.7.2). Catalysed by GTP diphosphokinase / guanosine-3',5'-bis(diphosphate) 3'-diphosphatase: GJV85_09350.
  GDP <=> GTP. GTP + Pyruvate <=> GDP + Phosphoenolpyruvate (R00430, EC 2.7.1.40). Catalysed by pyruvate kinase: pyk.
  GTP <=> 3',5'-Cyclic GMP. GTP <=> 3',5'-Cyclic GMP + Diphosphate (R00434, EC 4.6.1.1). Catalysed by adenylate cyclase: GJV85_01580, GJV85_01615, GJV85_11745.
  Guanine <=> GMP. GMP + Diphosphate <=> Guanine + 5-Phospho-alpha-D-ribose 1-diphosphate (R01229, EC 2.4.2.22). Catalysed by xanthine phosphoribosyltransferase: GJV85_11420.
  Xanthine <=> Xanthosine 5'-phosphate. Xanthosine 5'-phosphate + Diphosphate <=> Xanthine + 5-Phospho-alpha-D-ribose 1-diphosphate (R02142, EC 2.4.2.22). Catalysed by xanthine phosphoribosyltransferase: GJV85_11420.
  Xanthosine 5'-phosphate <=> Xanthosine. Xanthosine 5'-phosphate + H2O <=> Xanthosine + Orthophosphate (R02719, EC 3.1.3.5). Catalysed by 5'-nucleotidase: GJV85_04235; 5'/3'-nucleotidase: surE.
  Xanthosine <=> Xanthine. Xanthosine + Orthophosphate <=> Xanthine + alpha-D-Ribose 1-phosphate (R02297, EC 2.4.2.1). Catalysed by purine/pyrimidine-nucleoside phosphorylase: GJV85_13230.
  dGTP <=> dGMP. dGTP + H2O <=> dGMP + Diphosphate (R01855, EC 3.6.1.-). Catalysed by XTP/dITP diphosphohydrolase: rdgB (GJV85_12110).
  dGTP <=> Deoxyguanosine. dGTP + H2O <=> Deoxyguanosine + Triphosphate (R01856, EC 3.1.5.1). Catalysed by dGTPase: dgt (GJV85_00150).
  Deoxyguanosine <=> dGMP. dGMP + H2O <=> Deoxyguanosine + Orthophosphate (R01968, EC 3.1.3.5). Catalysed by 5'-nucleotidase: GJV85_04235; 5'/3'-nucleotidase: surE.
  Tetrahydrofolate <=> 10-Formyltetrahydrofolate. 10-Formyltetrahydrofolate + H2O <=> Formate + Tetrahydrofolate (R00944, EC 3.5.1.10). Catalysed by formyltetrahydrofolate deformylase: purU (GJV85_06290).
  Folinic acid <=> 5,10-Methenyltetrahydrofolate. ATP + Folinic acid + H+ <=> ADP + Orthophosphate + 5,10-Methenyltetrahydrofolate (R02301, EC 6.3.3.2). Catalysed by 5-formyltetrahydrofolate cyclo-ligase: GJV85_08300.
  Tetrahydrofolate <=> 10-Formyltetrahydrofolate. L-Methionyl-tRNA + 10-Formyltetrahydrofolate <=> Tetrahydrofolate + N-Formylmethionyl-tRNA (R03940, EC 2.1.2.9). Catalysed by methionyl-tRNA formyltransferase: GJV85_09155.
  Tetrahydrofolate <=> 5,10-Methenyltetrahydrofolate. 5'-Phosphoribosylglycinamide + 5,10-Methenyltetrahydrofolate + H2O <=> 5'-Phosphoribosyl-N-formylglycinamide + Tetrahydrofolate (R04326, EC 2.1.2.2). Catalysed by phosphoribosylglycinamide formyltransferase 1: GJV85_02915.
  L-Methionine <=> Methanethiol. O-Acetyl-L-homoserine + Methanethiol <=> L-Methionine + Acetate (R00651, EC 2.5.1.49). Catalysed by O-acetylhomoserine (thiol)-lyase: GJV85_05005, GJV85_10475.
  Thiosulfate <=> Sulfite. Thiosulfate + Cyanide ion <=> Sulfite + Thiocyanate (R01931, EC 2.8.1.1). Catalysed by thiosulfate/3-mercaptopyruvate sulfurtransferase: GJV85_02110.
  Adenylyl sulfate <=> P1,P4-Bis(5'-adenosyl)tetraphosphate. Adenylyl sulfate + ATP <=> Sulfate + P1,P4-Bis(5'-adenosyl)tetraphosphate (R01618, EC 2.7.7.53). Catalysed by ATP adenylyltransferase: GJV85_05825.
  Adenosine <=> Adenine. Adenosine + Orthophosphate <=> Adenine + alpha-D-Ribose 1-phosphate (R01561, EC 2.4.2.1). Catalysed by purine-nucleoside/S-methyl-5'-thioadenosine phosphorylase / adenosine deaminase: pgeF; purine/pyrimidine-nucleoside phosphorylase: GJV85_13230.
  AMP <=> Adenine. AMP + Diphosphate <=> Adenine + 5-Phospho-alpha-D-ribose 1-diphosphate (R00190, EC 2.4.2.7). Catalysed by adenine phosphoribosyltransferase: GJV85_06185.
  P1,P4-Bis(5'-adenosyl)tetraphosphate <=> ADP. ADP + ATP <=> Orthophosphate + P1,P4-Bis(5'-adenosyl)tetraphosphate (R00126, EC 2.7.7.53). Catalysed by ATP adenylyltransferase: GJV85_05825.
  ATP <=> 3',5'-Cyclic AMP. ATP <=> 3',5'-Cyclic AMP + Diphosphate (R00089, EC 4.6.1.1). Catalysed by adenylate cyclase: GJV85_01580, GJV85_01615, GJV85_11745.
  dATP <=> dADP. dATP + Pyruvate <=> dADP + Phosphoenolpyruvate (R01138, EC 2.7.1.40). Catalysed by pyruvate kinase: pyk.
  dADP <=> dAMP. ATP + dAMP <=> ADP + dADP (R01547, EC 2.7.4.3). Catalysed by adenylate kinase: GJV85_06345, GJV85_06360.
  dAMP <=> Deoxyadenosine. dAMP + H2O <=> Deoxyadenosine + Orthophosphate (R02088, EC 3.1.3.5). Catalysed by 5'-nucleotidase: GJV85_04235; 5'/3'-nucleotidase: surE.
  1-(5'-Phosphoribosyl)-5-amino-4-imidazolecarboxamide <=> 5-Amino-4-imidazolecarboxyamide. 1-(5'-Phosphoribosyl)-5-amino-4-imidazolecarboxamide + Diphosphate <=> 5-Amino-4-imidazolecarboxyamide + 5-Phospho-alpha-D-ribose 1-diphosphate (R04378, EC 2.4.2.7). Catalysed by adenine phosphoribosyltransferase: GJV85_06185.
  Dimethylallyl diphosphate <=> tRNA containing 6-isopentenyladenosine. Dimethylallyl diphosphate + tRNA adenine <=> Diphosphate + tRNA containing 6-isopentenyladenosine (R01122, EC 2.5.1.75). Catalysed by tRNA dimethylallyltransferase: miaA (GJV85_02355).
  2-Oxobutanoate <=> Propanoyl-CoA. 2 Oxidized ferredoxin + 2-Oxobutanoate + CoA <=> 2 Reduced ferredoxin + Propanoyl-CoA + CO2 + 2 H+ (R01199, EC 1.2.7.1). Catalysed by pyruvate ferredoxin oxidoreductase alpha subunit: GJV85_10640, GJV85_10740, GJV85_10765, GJV85_10965; pyruvate ferredoxin oxidoreductase beta subunit: GJV85_10635, GJV85_10735, GJV85_10760, GJV85_10970; pyruvate ferredoxin oxidoreductase delta subunit: GJV85_10960; pyruvate ferredoxin oxidoreductase gamma subunit: GJV85_10630, GJV85_10730, GJV85_10755, GJV85_10955.
  D-Fructose 1-phosphate <=> Glycerone phosphate. D-Fructose 1-phosphate <=> Glycerone phosphate + D-Glyceraldehyde (R02568, EC 4.1.2.13). Catalysed by fructose-bisphosphate aldolase, class II: fbaA.
  beta-D-Glucose <=> beta-D-Glucose 6-phosphate. ATP + beta-D-Glucose <=> ADP + beta-D-Glucose 6-phosphate (R01600, EC 2.7.1.2). Catalysed by glucokinase: glk.
  CTP <=> CMP. CTP + H2O <=> CMP + Diphosphate (R00515, EC 3.6.1.-). Catalysed by nucleoside triphosphate pyrophosphatase: GJV85_11655.
  CMP <=> Cytidine. CMP + H2O <=> Cytidine + Orthophosphate (R00511, EC 3.1.3.5). Catalysed by 5'-nucleotidase: GJV85_04235; 5'/3'-nucleotidase: surE.

The pathway described above: Metabolic pathways - Sulfurimonas aquatica
KEGG pathway saqt01100
